Cardiolipin Biosynthesis CL(8:0/17:0/22:0/a-25:0) (SMP0302098, PW307741)

Organism: Mus musculus
Category: Metabolite Pathway / Metabolic
Propagated by homology from PW225777

Description
Cardiolipin (CL) is an important component of the inner mitochondrial membrane where it constitutes about 20% of the total lipid composition. It is essential for the optimal function of numerous enzymes that are involved in mitochondrial energy metabolism (Wikipedia). Cardiolipin biosynthesis occurs mainly in the mitochondria, but there also exists an alternative synthesis route for CDP-diacylglycerol that takes place in the endoplasmic reticulum. This second route may supplement this pathway. All membrane-localized enzymes are coloured dark green in the image. First, dihydroxyacetone phosphate (or glycerone phosphate) from glycolysis is used by the cytosolic enzyme glycerol-3-phosphate dehydrogenase [NAD(+)] to synthesize sn-glycerol 3-phosphate. Second, the mitochondrial outer membrane enzyme glycerol-3-phosphate acyltransferase esterifies an acyl-group to the sn-1 position of sn-glycerol 3-phosphate to form 1-acyl-sn-glycerol 3-phosphate (lysophosphatidic acid or LPA). Third, the enzyme 1-acyl-sn-glycerol-3-phosphate acyltransferase converts LPA into phosphatidic acid (PA or 1,2-diacyl-sn-glycerol 3-phosphate) by esterifying an acyl-group to the sn-2 position of the glycerol backbone. PA is then transferred to the inner mitochondrial membrane to continue cardiolipin synthesis. Fourth, magnesium-dependent phosphatidate cytidylyltransferase catalyzes the conversion of PA into CDP-diacylglycerol. Fifth, CDP-diacylglycerol--glycerol-3-phosphate 3-phosphatidyltransferase synthesizes phosphatidylglycerophosphate (PGP). Sixth, phosphatidylglycerophosphatase and protein-tyrosine phosphatase dephosphorylates PGP to form phosphatidylglycerol (PG). Last, cardiolipin synthase catalyzes the synthesis of cardiolipin by transferring a phosphatidyl group from a second CDP-diacylglycerol to PG. It requires a divalent metal cation cofactor.

References
PMID 3027100, PMID 3755721, PMID 3015943, PMID 1721057, PMID 16682971, PMID 16141072